Pathway: Sulfur cycle - Acinetobacter faecalis ANC 7201
KEGG pathway afal01320
Organism: Acinetobacter faecalis ANC 7201
The steps and any description are KEGG's general ones. This genome's genes are matched to them by orthology.
Only part of this genome's gene assignments is listed here.
Class: Pathway map

[Reactions]
- Sulfate => Adenylyl sulfate. ATP + Sulfate <=> Diphosphate + Adenylyl sulfate (R00529, EC 2.7.7.4). Catalysed by sulfate adenylyltransferase subunit 2: cysD (P3S51_08935).
